# Cardiolipin Biosynthesis CL(15:0/a-15:0/a-17:0/i-21:0) (SMP0663000)

Organism: Rattus norvegicus
Category: Metabolite Pathway / Metabolic
Propagated by homology from SMP0222488

## Summary
Cardiolipin (CL) is an important component of the inner mitochondrial membrane where it constitutes about 20% of the total lipid composition. It is essential for the optimal function of numerous enzymes that are involved in mitochondrial energy metabolism (Wikipedia). Cardiolipin biosynthesis occurs mainly in the mitochondria, but there also exists an alternative synthesis route for CDP-diacylglycerol that takes place in the endoplasmic reticulum. This second route may supplement this pathway. All membrane-localized enzymes are coloured dark green in the image. First, dihydroxyacetone phosphate (or glycerone phosphate) from glycolysis is used by the cytosolic enzyme glycerol-3-phosphate dehydrogenase [NAD(+)] to synthesize sn-glycerol 3-phosphate. Second, the mitochondrial outer membrane enzyme glycerol-3-phosphate acyltransferase esterifies an acyl-group to the sn-1 position of sn-glycerol 3-phosphate to form 1-acyl-sn-glycerol 3-phosphate (lysophosphatidic acid or LPA). Third, the enzyme 1-acyl-sn-glycerol-3-phosphate acyltransferase converts LPA into phosphatidic acid (PA or 1,2-diacyl-sn-glycerol 3-phosphate) by esterifying an acyl-group to the sn-2 position of the glycerol backbone. PA is then transferred to the inner mitochondrial membrane to continue cardiolipin synthesis. Fourth, magnesium-dependent phosphatidate cytidylyltransferase catalyzes the conversion of PA into CDP-diacylglycerol. Fifth, CDP-diacylglycerol--glycerol-3-phosphate 3-phosphatidyltransferase synthesizes phosphatidylglycerophosphate (PGP). Sixth, phosphatidylglycerophosphatase and protein-tyrosine phosphatase dephosphorylates PGP to form phosphatidylglycerol (PG). Last, cardiolipin synthase catalyzes the synthesis of cardiolipin by transferring a phosphatidyl group from a second CDP-diacylglycerol to PG. It requires a divalent metal cation cofactor.

## References
PMID 15057822, PMID 22673903, PMID 15489334, PMID 15632090